fwgem Ectocarpus sp6 SP: L-lysine biosynthesis VI
Organism: Ectocarpus
7 reactions and 14 genes.

- L-aspartate 4-semialdehyde + phosphate + NADP+ <-> L-aspartyl-4-phosphate + NADPH + H+ in the cytosol. L-Aspartate-4-semialdehyde:NADP+ oxidoreductase (phosphorylating), encoded by Ecto_sp6_S_contig4_11585_1.
- L-aspartate + ATP -> L-aspartyl-4-phosphate + ADP in the cytosol. ATP:L-aspartate 4-phosphotransferase, encoded by (Ecto_sp6_S_contig60_14845_1 and Ecto_sp6_S_contig166_4709_1) or (Ecto_sp6_S_contig151_4201_1) or (Ecto_sp6_S_contig116_1765_1).
- L,L-diaminopimelate <-> meso-diaminopimelate in the cytosol. LL-2,6-Diaminoheptanedioate 2-epimerase, encoded by Ecto_sp6_S_contig48_12861_1.
- meso-diaminopimelate + H+ -> L-lysine + CO2 in the cytosol. meso-2,6-Diaminoheptanedioate carboxy-lyase, encoded by Ecto_sp6_S_contig66_15472_1.
- pyruvate + L-aspartate 4-semialdehyde -> (2S,4S)-4-hydroxy-2,3,4,5-tetrahydrodipicolinate + H2O + H+ in the cytosol. L-Aspartate-4-semialdehyde hydro-lyase (adding pyruvate and, encoded by (Ecto_sp6_S_contig108_1168_1 and Ecto_sp6_S_contig185_5355_1) or (Ecto_sp6_S_contig21_6576_1) or (Ecto_sp6_S_contig13_2835_1).
- (2S,4S)-4-hydroxy-2,3,4,5-tetrahydrodipicolinate + NAD(P)H + H+ -> (S)-2,3,4,5-tetrahydrodipicolinate + NAD(P)+ + H2O in the cytosol. RXN-14014, encoded by Ecto_sp6_S_contig114_1677_1 and Ecto_sp6_S_contig160_4616_1.
- L,L-diaminopimelate + 2-oxoglutarate <-> (S)-2,3,4,5-tetrahydrodipicolinate + L-glutamate + H2O + H+ in the cytosol. LL-2,6-diaminoheptanedioate:2-oxoglutarate aminotransferase, encoded by Ecto_sp6_S_contig45_12543_1.

Genes: Ecto_sp6_S_contig4_11585_1, Ecto_sp6_S_contig60_14845_1, Ecto_sp6_S_contig166_4709_1, Ecto_sp6_S_contig151_4201_1, Ecto_sp6_S_contig116_1765_1, Ecto_sp6_S_contig66_15472_1, Ecto_sp6_S_contig48_12861_1, Ecto_sp6_S_contig108_1168_1, Ecto_sp6_S_contig185_5355_1, Ecto_sp6_S_contig21_6576_1, Ecto_sp6_S_contig13_2835_1, Ecto_sp6_S_contig114_1677_1, Ecto_sp6_S_contig160_4616_1, Ecto_sp6_S_contig45_12543_1